Butanoate metabolism in [Clostridium] symbiosum (metagenomic species pangenome msp_0086)
Subsystem of Gut microbiome atlas model msp_0086, a genome-scale metabolic model of [Clostridium] symbiosum (metagenomic species pangenome msp_0086). It holds 13 reactions.
The model file names no subsystems; reactions are grouped by the subsystem or pathway that their identifiers have in BiGG, VMH, KEGG or MetaCyc, so a group may be only a fragment of its pathway.

1. (R)-Malate:NAD+ oxidoreductase (decarboxylating) (rxn00160), EC 1.1.1.83
   NAD + D-Malate <=> NADH + CO2 + Pyruvate  (cytosol)

2. Maleate cis-trans-isomerase (rxn00803), EC 5.2.1.1
   Maleate <=> Fumarate  (cytosol)

3. butyraldehyde:NAD+ oxidoreductase (CoA-acetylating) (rxn00869), EC 1.2.1.10, 1.2.1.57
   NAD + CoA + Butanal => NADH + H+ + Butyryl-CoA  (cytosol)

4. Butanoyl-CoA:orthophosphate butanoyltransferase (rxn00871), EC 2.3.1.19
   Phosphate + H+ + Butyryl-CoA <=> CoA + Butanoylphosphate  (cytosol)

5. 4-Hydroxybutanoate:NAD+ oxidoreductase (rxn01201), EC 1.1.1.61
   NADH + H+ + 4-Oxobutanoate => NAD + 4-Hydroxybutanoate  (cytosol)

6. acetyl-CoA: 4-hydroxybutanoate CoA transferase (rxn03641), EC 2.8.3.-
   Acetyl-CoA + 4-Hydroxybutanoate <=> Acetate + 4-Hydroxybutyryl-CoA  (cytosol)

7. (E)-Glutaconate CoA-transferase (rxn02810), EC 2.8.3.12
   Acetyl-CoA + 2-Hydroxyglutarate <=> Acetate + 2-Hydroxyglutaryl-CoA  (cytosol)

8. 4-hydroxybutyryl-CoA dehydratase (rxn03642), EC 4.2.1.120
   4-Hydroxybutyryl-CoA <=> H2O + 3-Butenoyl-CoA  (cytosol)

9. Vinylacetyl-CoA delta3-delta2-isomerase (rxn02171), EC 5.3.3.3
   3-Butenoyl-CoA <=> Crotonyl-CoA  (cytosol)

10. Acetoin:NAD+ oxidoreductase (rxn01685), EC 1.1.1.5, 1.1.1.4
   NADH + H+ + DTYL => NAD + ACTN  (cytosol)

11. (S,S)-Butane-2,3-diol:NAD+ oxidoreductase (rxn01686), EC 1.1.1.76
   NADH + H+ + ACTN => NAD + (S,S)-2,3-Butanediol  (cytosol)

12. rxn02527, EC 1.1.1.-
   NADH + H+ + Butanal => NAD + n-Butanol  (cytosol)

13. rxn02528, EC 1.1.1.-
   NADPH + H+ + Butanal <=> NADP + n-Butanol  (cytosol)